One subsystem of SRR9275321.asm1 (Gibbons-Lab/2021_microbiome_course_data), a genome-scale metabolic model of an organism or community that the file does not name: 3 reactions and 3 genes.
The model file names no subsystems; reactions are grouped by the subsystem or pathway that their identifiers have in BiGG, VMH, KEGG or MetaCyc, so a group may be only a fragment of its pathway.

reaction | equation | compartment | EC | gene rule | PMID
1,3-propanediol dehydrogenase | 3-Hydroxypropanal + H+ + NADH <-> 1,3-Propanediol + NAD+ | cytosol | 1.1.1.202 | k141_33_277 | -
Fumarate reductase / succinate dehydrogenase (irreversible) (periplasmic, membrane potential dissipating) | 2 H+ [periplasm] + Menaquinone 8 [cytosol] + Succinate [cytosol] -> Fumarate [cytosol] + 2 H+ [cytosol] + Menaquinol 8 [cytosol] | several | - | k141_33_76 | -
Pyruvate,phosphate dikinase. | ATP + Phosphate + Pyruvate -> AMP + H+ + Phosphoenolpyruvate + Diphosphate | cytosol | 2.7.9.1 | k141_8_16 | -

Subsystem: Central Metabolism